A KEGG organism pathway
Organism: Treponema pallidum Fribourg-Blanc (Prokaryotes > Bacteria > Spirochaetota > Treponema)
Derived from the reference map by orthology, which does not show that the pathway is active here.

Reaction sequence 1
(1) beta-D-Glucose 6-phosphate <=> D-Glucono-1,5-lactone 6-phosphate. beta-D-Glucose 6-phosphate + NADP+ <=> D-Glucono-1,5-lactone 6-phosphate + NADPH + H+ (R02736, EC 1.1.1.363, 1.1.1.49). Catalysed by glucose-6-phosphate 1-dehydrogenase: zwf (TPFB_0478). Alternatively: beta-D-Glucose 6-phosphate + NAD+ <=> D-Glucono-1,5-lactone 6-phosphate + NADH + H+ (R10907, EC 1.1.1.363). Catalysed by glucose-6-phosphate 1-dehydrogenase: zwf.
(2) D-Glucono-1,5-lactone 6-phosphate <=> 6-Phospho-D-gluconate. D-Glucono-1,5-lactone 6-phosphate + H2O <=> 6-Phospho-D-gluconate (R02035, EC 3.1.1.31). Catalysed by 6-phosphogluconolactonase: TPFB_0477.
(3) 6-Phospho-D-gluconate <=> D-Ribulose 5-phosphate. 6-Phospho-D-gluconate + NADP+ <=> D-Ribulose 5-phosphate + CO2 + NADPH + H+ (R01528, EC 1.1.1.44). Catalysed by 6-phosphogluconate dehydrogenase: gnd (TPFB_0331). Alternatively: 6-Phospho-D-gluconate + NAD+ <=> D-Ribulose 5-phosphate + CO2 + NADH + H+ (R10221, EC 1.1.1.343). Catalysed by 6-phosphogluconate dehydrogenase: gnd.

Reaction sequence 2
(1) Acetyl-CoA <=> Acetyl phosphate. Acetyl-CoA + Orthophosphate <=> CoA + Acetyl phosphate (R00230, EC 2.3.1.8). Catalysed by phosphate acetyltransferase: pta (TPFB_0094).
(2) Acetyl phosphate <=> Acetate. ATP + Acetate <=> ADP + Acetyl phosphate (R00315, EC 2.7.2.1). Catalysed by acetate kinase: ackA (TPFB_0476).

Reaction sequence 3 (genes listed for only part of it)
(1) beta-D-Glucose 6-phosphate <=> D-Glucono-1,5-lactone 6-phosphate. Reaction R02736 (zwf), as in step 1 of reaction sequence 1. Alternatively: Reaction R10907 (zwf), as in step 1 of reaction sequence 1.
(2) D-Glucono-1,5-lactone 6-phosphate <=> 6-Phospho-D-gluconate. Reaction R02035 (TPFB_0477), as in step 2 of reaction sequence 1.
(3) 6-Phospho-D-gluconate <=> D-Ribulose 5-phosphate. Reaction R01528 (gnd), as in step 3 of reaction sequence 1. Alternatively: Reaction R10221 (gnd), as in step 3 of reaction sequence 1.
(4) D-Ribulose 5-phosphate <=> D-Xylulose 5-phosphate (R01529, EC 5.1.3.1). Catalysed by ribulose-phosphate 3-epimerase: rpe (TPFB_0945).
(5) From the product of step 3: D-Ribulose 5-phosphate <=> D-Ribose 5-phosphate. D-Ribose 5-phosphate <=> D-Ribulose 5-phosphate (R01056, EC 5.3.1.6). Catalysed by ribose 5-phosphate isomerase A: rpiA (TPFB_0616).
(6) D-Ribose 5-phosphate + D-Xylulose 5-phosphate <=> Sedoheptulose 7-phosphate + D-Glyceraldehyde 3-phosphate. Sedoheptulose 7-phosphate + D-Glyceraldehyde 3-phosphate <=> D-Ribose 5-phosphate + D-Xylulose 5-phosphate (R01641, EC 2.2.1.1). Catalysed by transketolase: tktA (TPFB_0560).
(7) Sedoheptulose 7-phosphate + D-Glyceraldehyde 3-phosphate <=> D-Erythrose 4-phosphate + D-Fructose 6-phosphate. Reaction R08575. No gene is listed for this step.
(8) D-Erythrose 4-phosphate + D-Xylulose 5-phosphate <=> D-Fructose 6-phosphate + D-Glyceraldehyde 3-phosphate. D-Fructose 6-phosphate + D-Glyceraldehyde 3-phosphate <=> D-Erythrose 4-phosphate + D-Xylulose 5-phosphate (R01067, EC 2.2.1.1). Catalysed by transketolase: tktA.
(9) D-Fructose 6-phosphate <=> alpha-D-Glucose 6-phosphate. alpha-D-Glucose 6-phosphate <=> D-Fructose 6-phosphate (R13199, EC 5.3.1.9). Catalysed by glucose-6-phosphate isomerase: pgi (TPFB_0475).
(10) alpha-D-Glucose 6-phosphate <=> beta-D-Glucose 6-phosphate (R02739, EC 5.3.1.9). Catalysed by glucose-6-phosphate isomerase: pgi.

Reaction sequence 4 (genes listed for only part of it)
(1) CO2 + D-Ribulose 1,5-bisphosphate <=> 3-Phospho-D-glycerate. Reaction R00024. No gene is listed for this step.
(2) 3-Phospho-D-glycerate <=> 3-Phospho-D-glyceroyl phosphate. ATP + 3-Phospho-D-glycerate <=> ADP + 3-Phospho-D-glyceroyl phosphate (R01512, EC 2.7.2.3). Catalysed by phosphoglycerate kinase: pgk (TPFB_0538).
(3) 3-Phospho-D-glyceroyl phosphate <=> D-Glyceraldehyde 3-phosphate. D-Glyceraldehyde 3-phosphate + Orthophosphate + NAD+ <=> 3-Phospho-D-glyceroyl phosphate + NADH + H+ (R01061, EC 1.2.1.12). Catalysed by glyceraldehyde 3-phosphate dehydrogenase (phosphorylating): gap (TPFB_0844).
(4) D-Glyceraldehyde 3-phosphate <=> Glycerone phosphate (R01015, EC 5.3.1.1). Catalysed by triosephosphate isomerase (TIM): tpiA (TPFB_0537).
(5) D-Glyceraldehyde 3-phosphate + Glycerone phosphate <=> D-Fructose 1,6-bisphosphate. D-Fructose 1,6-bisphosphate <=> Glycerone phosphate + D-Glyceraldehyde 3-phosphate (R01068, EC 4.1.2.13). Catalysed by fructose-bisphosphate aldolase, class II: fbaB (TPFB_0662).
(6) D-Fructose 1,6-bisphosphate <=> D-Fructose 6-phosphate. Reaction R00762. No gene is listed for this step.
(7) D-Fructose 6-phosphate + D-Glyceraldehyde 3-phosphate <=> D-Erythrose 4-phosphate + D-Xylulose 5-phosphate. Reaction R01067 (tktA), as in step 8 of reaction sequence 3.
(8) D-Erythrose 4-phosphate + Glycerone phosphate <=> Sedoheptulose 1,7-bisphosphate. Sedoheptulose 1,7-bisphosphate <=> Glycerone phosphate + D-Erythrose 4-phosphate (R01829, EC 4.1.2.13). Catalysed by fructose-bisphosphate aldolase, class II: fbaB.
(9) From the product of step 7: D-Erythrose 4-phosphate + D-Fructose 6-phosphate <=> Sedoheptulose 7-phosphate + D-Glyceraldehyde 3-phosphate. Reaction R08575. No gene is listed for this step.
(10) From the product of step 8: Sedoheptulose 1,7-bisphosphate <=> Sedoheptulose 7-phosphate. Reaction R01845. No gene is listed for this step.
(11) Sedoheptulose 7-phosphate + D-Glyceraldehyde 3-phosphate <=> D-Ribose 5-phosphate + D-Xylulose 5-phosphate. Reaction R01641 (tktA), as in step 6 of reaction sequence 3.
(12) D-Ribose 5-phosphate <=> D-Ribulose 5-phosphate. Reaction R01056 (rpiA), as in step 5 of reaction sequence 3.
(13) From the product of step 11: D-Xylulose 5-phosphate <=> D-Ribulose 5-phosphate. Reaction R01529 (rpe), as in step 4 of reaction sequence 3.
(14) D-Ribulose 5-phosphate <=> D-Ribulose 1,5-bisphosphate. Reaction R01523. No gene is listed for this step.

Further reactions
  Acetyl-CoA <=> Pyruvate. 2 Reduced ferredoxin + Acetyl-CoA + CO2 + 2 H+ <=> 2 Oxidized ferredoxin + Pyruvate + CoA (R01196, EC 1.2.7.1). Catalysed by pyruvate-ferredoxin/flavodoxin oxidoreductase: TPFB_0939.
  Acetyl-CoA <=> Pyruvate. Pyruvate + CoA + Oxidized flavodoxin <=> Acetyl-CoA + CO2 + Reduced flavodoxin (R10866, EC 1.2.8.1). Catalysed by pyruvate-ferredoxin/flavodoxin oxidoreductase: TPFB_0939.
  Pyruvate <=> Phosphoenolpyruvate. ATP + Pyruvate + Orthophosphate <=> AMP + Phosphoenolpyruvate + Diphosphate (R00206, EC 2.7.9.1). Catalysed by pyruvate, orthophosphate dikinase: ppdK (TPFB_0746).
  2-Oxoglutarate <=> L-Glutamate. L-Glutamate + NADP+ + H2O <=> 2-Oxoglutarate + Ammonia + NADPH + H+ (R00248, EC 1.4.1.13). Catalysed by glutamate synthase (NADPH) small chain: gltD (TPFB_0735).
  Glycine <=> L-Serine. 5,10-Methylenetetrahydrofolate + Glycine + H2O <=> Tetrahydrofolate + L-Serine (R00945, EC 2.1.2.1). Catalysed by glycine hydroxymethyltransferase: glyA (TPFB_0329).
  2-Phospho-D-glycerate <=> Phosphoenolpyruvate. 2-Phospho-D-glycerate <=> Phosphoenolpyruvate + H2O (R00658, EC 4.2.1.11). Catalysed by enolase 1/2/3: eno (TPFB_0817).
  10-Formyltetrahydrofolate <=> 5,10-Methenyltetrahydrofolate. 5,10-Methenyltetrahydrofolate + H2O <=> 10-Formyltetrahydrofolate + H+ (R01655, EC 3.5.4.9). Catalysed by methylenetetrahydrofolate dehydrogenase (NADP+) / methenyltetrahydrofolate cyclohydrolase: folD (TPFB_0732).
  5,10-Methenyltetrahydrofolate <=> 5,10-Methylenetetrahydrofolate. 5,10-Methylenetetrahydrofolate + NADP+ <=> 5,10-Methenyltetrahydrofolate + NADPH (R01220, EC 1.5.1.5). Catalysed by methylenetetrahydrofolate dehydrogenase (NADP+) / methenyltetrahydrofolate cyclohydrolase: folD.
  2-Dehydro-3-deoxy-6-phospho-D-gluconate <=> Pyruvate + D-Glyceraldehyde 3-phosphate. 2-Dehydro-3-deoxy-6-phospho-D-gluconate <=> D-Glyceraldehyde 3-phosphate + Pyruvate (R05605, EC 4.1.2.14). Catalysed by 2-dehydro-3-deoxyphosphogluconate aldolase / (4S)-4-hydroxy-2-oxoglutarate aldolase: eda (TPFB_0568).
  D-Fructose 6-phosphate <=> D-Fructose 1,6-bisphosphate. ATP + D-Fructose 6-phosphate <=> ADP + D-Fructose 1,6-bisphosphate (R00756, EC 2.7.1.11). Catalysed by 6-phosphofructokinase 1: pfk (TPFB_0108).
  Oxaloacetate <=> Phosphoenolpyruvate. GTP + Oxaloacetate <=> GDP + Phosphoenolpyruvate + CO2 (R00431, EC 4.1.1.32). Catalysed by phosphoenolpyruvate carboxykinase (GTP): pckG (TPFB_0122).
  Oxaloacetate <=> Phosphoenolpyruvate. ITP + Oxaloacetate <=> IDP + Phosphoenolpyruvate + CO2 (R00726, EC 4.1.1.32). Catalysed by phosphoenolpyruvate carboxykinase (GTP): pckG.
  L-Glutamate <=> L-Glutamine. 2 L-Glutamate + NADP+ <=> L-Glutamine + 2-Oxoglutarate + NADPH + H+ (R00114, EC 1.4.1.13). Catalysed by glutamate synthase (NADPH) small chain: gltD.
  L-Glutamate <=> L-Glutamyl-tRNA(Glu). tRNA(Glu) + L-Glutamate + ATP <=> L-Glutamyl-tRNA(Glu) + Diphosphate + AMP (R05578, EC 6.1.1.17). Catalysed by glutamyl-tRNA synthetase: gltX (TPFB_0673).
  D-Fructose 6-phosphate <=> D-Fructose 1,6-bisphosphate. Diphosphate + D-Fructose 6-phosphate <=> Orthophosphate + D-Fructose 1,6-bisphosphate (R00764, EC 2.7.1.90). Catalysed by diphosphate-dependent phosphofructokinase: pfp (TPFB_0542).
  D-Ribose 5-phosphate <=> 5-Phospho-alpha-D-ribose 1-diphosphate. ATP + D-Ribose 5-phosphate <=> AMP + 5-Phospho-alpha-D-ribose 1-diphosphate (R01049, EC 2.7.6.1). Catalysed by ribose-phosphate pyrophosphokinase: prs (TPFB_0294).
  Glutaconyl-1-CoA <=> Crotonoyl-CoA. Glutaconyl-1-CoA <=> Crotonoyl-CoA + CO2 (R03028, EC 1.3.8.6, 7.2.4.5). Catalysed by carboxybiotin decarboxylase: oadB (TPFB_0057).
  L-Serine <=> 5,10-Methylenetetrahydromethanopterin. L-Serine + 5,6,7,8-Tetrahydromethanopterin <=> 5,10-Methylenetetrahydromethanopterin + Glycine + H2O (R09099, EC 2.1.2.1). Catalysed by glycine hydroxymethyltransferase: glyA.
  2-Phospho-D-glycerate <=> 3-Phospho-D-glycerate (R01518, EC 5.4.2.11). Catalysed by 2,3-bisphosphoglycerate-dependent phosphoglycerate mutase: TPFB_0168.
  alpha-D-Glucose 6-phosphate <=> beta-D-Fructose 6-phosphate (R02740, EC 5.3.1.9). Catalysed by glucose-6-phosphate isomerase: pgi.
  Xanthine <=> Urate. Xanthine + NAD+ + H2O <=> Urate + NADH + H+ (R02103, EC 1.17.1.4). Catalysed by xanthine dehydrogenase large subunit: coxL (TPFB_0079).
  3'-Phosphoadenylyl sulfate <=> Adenylyl sulfate. 3'-Phosphoadenylyl sulfate + H2O <=> Adenylyl sulfate + Orthophosphate (R00508, EC 3.1.3.7). Catalysed by bifunctional oligoribonuclease and PAP phosphatase NrnA: TPFB_0436.
  (R)-Lactate <=> Pyruvate. (R)-Lactate + NAD+ <=> Pyruvate + NADH + H+ (R00704, EC 1.1.1.28). Catalysed by D-lactate dehydrogenase: ldhA (TPFB_0037).
  D-Fructose 1-phosphate <=> Glycerone phosphate. D-Fructose 1-phosphate <=> Glycerone phosphate + D-Glyceraldehyde (R02568, EC 4.1.2.13). Catalysed by fructose-bisphosphate aldolase, class II: fbaB.
  beta-D-Glucose <=> beta-D-Glucose 6-phosphate. ATP + beta-D-Glucose <=> ADP + beta-D-Glucose 6-phosphate (R01600, EC 2.7.1.1). Catalysed by hexokinase: TPFB_0505.
  alpha-D-Glucose <=> alpha-D-Glucose 6-phosphate. ATP + alpha-D-Glucose <=> ADP + alpha-D-Glucose 6-phosphate (R01786, EC 2.7.1.1). Catalysed by hexokinase: TPFB_0505.
  D-Glucose 1-phosphate <=> alpha-D-Glucose 6-phosphate (R00959, EC 5.4.2.2). Catalysed by phosphoglucomutase: TPFB_0642.

Name of this pathway: Microbial metabolism in diverse environments - Treponema pallidum Fribourg-Blanc
KEGG pathway tpb01120
Class: Pathway map

Modules complete in this genome
  Pentose phosphate pathway, oxidative phase, glucose-6P => ribulose-5P (M00006)
  Phosphate acetyltransferase-acetate kinase pathway, acetyl-CoA => acetate (M00579)
